ecoli-GEM (hongzhonglu/AlphaGEM): Murein Recycling
Organism: Escherichia coli str. K-12 substr. MG1655
38 reactions and 40 genes.
The model file names no subsystems; reactions are grouped by the subsystem or pathway that their identifiers have in BiGG, VMH, KEGG or MetaCyc, so a group may be only a fragment of its pathway.

1. D-alanine-D-alanine dipeptidase (ALAALAD), EC 3.4.13.22
   H2O + D-Alanyl-D-alanine → 2 D-Alanine  (cytoplasm)
   Genes: ddpX [b1488]

2. murein D,D-endopeptidase (murein5px4p) (periplasm) (MDDEP3pp)
   H2O + two disacharide linked murein units, pentapeptide crosslinked tetrapeptide (A2pm->D-ala) (middle of chain) → two linked disacharide pentapeptide and tetrapeptide murein units (uncrosslinked, middle of chain)  (peroxisome)
   Genes: dacB [b3182] or mepA [b2328] or pbpG [b2134] or mepS [b2175] or ampH [b0376] or mepH [b1655] or mepM [b1856]

3. murein D,D-endopeptidase (murein4px4px4p) (periplasm) (MDDEP4pp)
   H2O + three disacharide linked murein units (tetrapeptide crosslinked tetrapeptide (A2pm->D-ala) & tetrapeptide corsslinked tetrapeptide (A2pm->D-ala)) (middle of chain) → three disacharide linked murein units (tetrapeptide crosslinked tetrapeptide (A2pm->D-ala), one uncrosslinked tetrapaptide) (middle of chain)  (peroxisome)
   Genes: dacB [b3182] or mepA [b2328] or pbpG [b2134] or ampH [b0376] or mepS [b2175] or mepH [b1655] or mepM [b1856]

4. murein lytic transglycosylase (murein4px4p4p) (periplasm) (MLTGY4pp)
   three disacharide linked murein units (tetrapeptide crosslinked tetrapeptide (A2pm->D-ala), one uncrosslinked tetrapaptide) (middle of chain) → N-Acetyl-D-glucosamine(anhydrous)N-Acetylmuramyl-tetrapeptide + two disacharide linked murein units, tetrapeptide corsslinked tetrapeptide (A2pm->D-ala) (middle of chain)  (peroxisome)
   Genes: slt [b4392] or mltA [b2813] or mltB [b2701] or emtA [b1193] or mltC [b2963] or mltF [b2558] or mltD [b0211] or mltG [b1097]

5. N-Acetyl-D-glucosamine(anhydrous)N-Acetylmuramyl-tetrapeptide amidase (periplasm) (AGM4PApp)
   N-Acetyl-D-glucosamine(anhydrous)N-Acetylmuramyl-tetrapeptide + H2O → L-alanine-D-glutamate-meso-2,6-diaminoheptanedioate-D-alanine + N-Acetyl-D-glucosamine(anhydrous)N-Acetylmuramic acid  (peroxisome)
   Genes: amiC [b2817] or amiB [b4169] or amiA [b2435] or amiD [b0867]

6. tetrapeptide (LalaDgluMdapDala) transport via ABC system (periplasm) (4PEPTabcpp)
   L-alanine-D-glutamate-meso-2,6-diaminoheptanedioate-D-alanine [peroxisome] + H2O [cytoplasm] + ATP [cytoplasm] → L-alanine-D-glutamate-meso-2,6-diaminoheptanedioate-D-alanine [cytoplasm] + H+ [cytoplasm] + Phosphate [cytoplasm] + ADP [cytoplasm]
   Genes: (oppA [b1243] and oppF [b1247] and oppB [b1244] and oppC [b1245] and oppD [b1246]) or (yejA [b2177] and yejF [b2180] and yejB [b2178] and yejE [b2179])

7. tetrapeptide L,D-carboxypeptidase (4PCP)
   L-alanine-D-glutamate-meso-2,6-diaminoheptanedioate-D-alanine + H2O → L-alanine-D-glutamate-meso-2,6-diaminoheptanedioate + D-Alanine  (cytoplasm)
   Genes: ldcA [b1192]

8. L-alanyl-gamma-D-glutamyl-meso-diaminopimelate hydrolase (LADGMDH)
   L-alanine-D-glutamate-meso-2,6-diaminoheptanedioate + H2O → meso-2,6-Diaminoheptanedioate + L-alanine-D-glutamate  (cytoplasm)
   Genes: mpaA [b1326]

9. L-alanyl-gamma-glutamate epimerase (ALAGLUE), EC 5.1.1.20
   L-alanine-D-glutamate ⇌ L-alanine-L-glutamate  (cytoplasm)
   Genes: ycjG [b1325]

10. L-alanyl-gamma-L-glutamate peptidase (LALGP), EC 3.4.13.18
   H2O + L-alanine-L-glutamate → L-Glutamate + L-Alanine  (cytoplasm)
   Genes: pepD [b0237]

11. UDP-N-acetylmuramate:L-alanyl-gamma-D-glutamyl-meso-diaminopimelate ligase (UM3PL)
   L-alanine-D-glutamate-meso-2,6-diaminoheptanedioate + ATP + UDP-N-acetylmuramate → H+ + Phosphate + ADP + UDP-N-acetylmuramoyl-L-alanyl-D-gamma-glutamyl-meso-2,6-diaminopimelate  (cytoplasm)
   Genes: mpl [b4233]

12. UDP-N-acetylmuramate:L-alanyl-gamma-D-glutamyl-meso-diaminopimelate-D-alanine ligase (UM4PL)
   L-alanine-D-glutamate-meso-2,6-diaminoheptanedioate-D-alanine + ATP + UDP-N-acetylmuramate → H+ + Phosphate + ADP + UDP-N-acetylmuramoyl-L-alanyl-D-gamma-glutamyl-meso-2,6-diaminopimelate-D-alanine  (cytoplasm)
   Genes: mpl [b4233]

13. UDP-N-acetylmuramoyl-L-alanyl-D-gamma-glutamyl-meso-2,6-diaminopimelate-D-alanine L,D-carboxypeptidase (UM4PCP)
   H2O + UDP-N-acetylmuramoyl-L-alanyl-D-gamma-glutamyl-meso-2,6-diaminopimelate-D-alanine → D-Alanine + UDP-N-acetylmuramoyl-L-alanyl-D-gamma-glutamyl-meso-2,6-diaminopimelate  (cytoplasm)
   Genes: ldcA [b1192]

14. tetrapeptide L,D-carboxypeptidase (periplasm) (4PCPpp)
   L-alanine-D-glutamate-meso-2,6-diaminoheptanedioate-D-alanine + H2O → L-alanine-D-glutamate-meso-2,6-diaminoheptanedioate + D-Alanine  (peroxisome)
   Genes: mepS [b2175]

15. tripeptide (LalaDgluMdap) transport via ABC system (periplasm) (3PEPTabcpp)
   L-alanine-D-glutamate-meso-2,6-diaminoheptanedioate [peroxisome] + H2O [cytoplasm] + ATP [cytoplasm] → L-alanine-D-glutamate-meso-2,6-diaminoheptanedioate [cytoplasm] + H+ [cytoplasm] + Phosphate [cytoplasm] + ADP [cytoplasm]
   Genes: (oppC [b1245] and oppF [b1247] and oppB [b1244] and mppA [b1329] and oppD [b1246]) or (yejA [b2177] and yejF [b2180] and yejB [b2178] and yejE [b2179]) or (oppC [b1245] and oppF [b1247] and oppD [b1246] and oppB [b1244] and oppA [b1243])

16. GlcNAc-anhMurNAc transport in via proton symport (periplasm) (AGMt2pp)
   N-Acetyl-D-glucosamine(anhydrous)N-Acetylmuramic acid [peroxisome] + H+ [peroxisome] → N-Acetyl-D-glucosamine(anhydrous)N-Acetylmuramic acid [cytoplasm] + H+ [cytoplasm]
   Genes: ampG [b0433]

17. N-Acetyl-D-glucosamine(anhydrous)N-Acetylmuramyl beta -1,4-N-acetylglucosaminidase (AGMH)
   N-Acetyl-D-glucosamine(anhydrous)N-Acetylmuramic acid + H2O → 1,6-anhydrous-N-Acetylmuramate + N-Acetyl-D-glucosamine  (cytoplasm)
   Genes: nagZ [b1107]

18. 1,6-anhydrous-N-Acetylmuramate kinase (ANHMK)
   1,6-anhydrous-N-Acetylmuramate + H2O + ATP → N-acetylmuramate 6-phosphate + H+ + ADP  (cytoplasm)
   Genes: anmK [b1640]

19. N-acetylglucosamine kinase (ACGAMK), EC 2.7.1.59
   N-Acetyl-D-glucosamine + ATP → H+ + ADP + N-Acetyl-D-glucosamine 6-phosphate  (cytoplasm)
   Genes: nagK [b1119]

20. GlcNAc-anhMurNAc tetrapeptide transport in via proton symport (periplasm) (AGM4Pt2pp)
   N-Acetyl-D-glucosamine(anhydrous)N-Acetylmuramyl-tetrapeptide [peroxisome] + H+ [peroxisome] → N-Acetyl-D-glucosamine(anhydrous)N-Acetylmuramyl-tetrapeptide [cytoplasm] + H+ [cytoplasm]
   Genes: ampG [b0433]

21. N-Acetyl-D-glucosamine(anhydrous)N-Acetylmuramyl-tetrapeptide amidase (AGM4PA)
   N-Acetyl-D-glucosamine(anhydrous)N-Acetylmuramyl-tetrapeptide + H2O → L-alanine-D-glutamate-meso-2,6-diaminoheptanedioate-D-alanine + N-Acetyl-D-glucosamine(anhydrous)N-Acetylmuramic acid  (cytoplasm)
   Genes: ampD [b0110]

22. N-Acetyl-D-glucosamine(anhydrous)N-Acetylmuramyl-tetrapeptide L,D-carboxypeptidase (AGM4PCP)
   N-Acetyl-D-glucosamine(anhydrous)N-Acetylmuramyl-tetrapeptide + H2O → N-Acetyl-D-glucosamine(anhydrous)N-Acetylmuramyl-tripeptide + D-Alanine  (cytoplasm)
   Genes: ldcA [b1192]

23. N-Acetyl-D-glucosamine(anhydrous)N-Acetylmuramyl-tripeptide amidase (AGM3PA)
   N-Acetyl-D-glucosamine(anhydrous)N-Acetylmuramyl-tripeptide + H2O → L-alanine-D-glutamate-meso-2,6-diaminoheptanedioate + N-Acetyl-D-glucosamine(anhydrous)N-Acetylmuramic acid  (cytoplasm)
   Genes: ampD [b0110]

24. N-Acetyl-D-glucosamine(anhydrous)N-Acetylmuramyl-tripeptide beta -1,4-N-acetylglucosaminidase (AGM3PH)
   N-Acetyl-D-glucosamine(anhydrous)N-Acetylmuramyl-tripeptide + H2O → 1,6-anhydrous-N-Acetylmuramyl-tripeptide + N-Acetyl-D-glucosamine  (cytoplasm)
   Genes: nagZ [b1107]

25. anhydrous-N-Acetylmuramyl-tripeptide amidase (AM3PA)
   1,6-anhydrous-N-Acetylmuramyl-tripeptide + H2O → L-alanine-D-glutamate-meso-2,6-diaminoheptanedioate + 1,6-anhydrous-N-Acetylmuramate  (cytoplasm)
   Genes: ampD [b0110]

26. N-Acetyl-D-glucosamine(anhydrous)N-Acetylmuramyl-tetrapeptide beta -1,4-N-acetylglucosaminidase (AGM4PH)
   N-Acetyl-D-glucosamine(anhydrous)N-Acetylmuramyl-tetrapeptide + H2O → 1,6-anhydrous-N-Acetylmuramyl-tetrapeptide + N-Acetyl-D-glucosamine  (cytoplasm)
   Genes: nagZ [b1107]

27. anhydrous-N-Acetylmuramyl-tetrapeptide L,D-carboxypeptidase (AM4PCP)
   1,6-anhydrous-N-Acetylmuramyl-tetrapeptide + H2O → 1,6-anhydrous-N-Acetylmuramyl-tripeptide + D-Alanine  (cytoplasm)
   Genes: ldcA [b1192]

28. anhydrous-N-Acetylmuramyl-tetrapeptide amidase (AM4PA)
   1,6-anhydrous-N-Acetylmuramyl-tetrapeptide + H2O → L-alanine-D-glutamate-meso-2,6-diaminoheptanedioate-D-alanine + 1,6-anhydrous-N-Acetylmuramate  (cytoplasm)
   Genes: ampD [b0110]

29. N-Acetyl-D-glucosamine(anhydrous)N-Acetylmuramyl-tetrapeptide L,D-carboxypeptidase (periplasmic) (AGM4PCPpp)
   N-Acetyl-D-glucosamine(anhydrous)N-Acetylmuramyl-tetrapeptide + H2O → N-Acetyl-D-glucosamine(anhydrous)N-Acetylmuramyl-tripeptide + D-Alanine  (peroxisome)
   Genes: mepS [b2175]

30. GlcNAc-anhMurNAc tripeptide transport in via proton symport (periplasm) (AGM3Pt2pp)
   N-Acetyl-D-glucosamine(anhydrous)N-Acetylmuramyl-tripeptide [peroxisome] + H+ [peroxisome] → N-Acetyl-D-glucosamine(anhydrous)N-Acetylmuramyl-tripeptide [cytoplasm] + H+ [cytoplasm]
   Genes: ampG [b0433]

31. N-Acetyl-D-glucosamine(anhydrous)N-Acetylmuramyl-tripeptide amidase (periplasm) (AGM3PApp)
   N-Acetyl-D-glucosamine(anhydrous)N-Acetylmuramyl-tripeptide + H2O → L-alanine-D-glutamate-meso-2,6-diaminoheptanedioate + N-Acetyl-D-glucosamine(anhydrous)N-Acetylmuramic acid  (peroxisome)
   Genes: amiB [b4169] or amiA [b2435] or amiC [b2817] or amiD [b0867]

32. murein D,D-endopeptidase (murein4px4p) (periplasm) (MDDEP1pp)
   H2O + two disacharide linked murein units, tetrapeptide corsslinked tetrapeptide (A2pm->D-ala) (middle of chain) → two linked disacharide tetrapeptide murein units (uncrosslinked, middle of chain)  (peroxisome)
   Genes: dacB [b3182] or mepA [b2328] or pbpG [b2134] or mepH [b1655] or mepM [b1856] or mepS [b2175] or ampH [b0376]

33. murein lytic transglycosylase (murein4p4p) (periplasm) (MLTGY1pp)
   two linked disacharide tetrapeptide murein units (uncrosslinked, middle of chain) → 2 N-Acetyl-D-glucosamine(anhydrous)N-Acetylmuramyl-tetrapeptide  (peroxisome)
   Genes: mltC [b2963] or slt [b4392] or mltA [b2813] or mltB [b2701] or emtA [b1193] or mltF [b2558] or mltD [b0211] or mltG [b1097]

34. murein L,D-endopeptidase (murein3px3p) (periplasm) (MLDEP1pp)
   H2O + two disacharide linked murein units, tripeptide crosslinked tripeptide (A2pm->A2pm) (middle of chain) → two linked disacharide tripeptide murein units (uncrosslinked, middle of chain)  (peroxisome)
   Genes: mepA [b2328]

35. murein lytic transglycosylase (murein3p3p) (periplasm) (MLTGY3pp)
   two linked disacharide tripeptide murein units (uncrosslinked, middle of chain) → 2 N-Acetyl-D-glucosamine(anhydrous)N-Acetylmuramyl-tripeptide  (peroxisome)
   Genes: slt [b4392] or mltA [b2813] or mltB [b2701] or emtA [b1193] or mltC [b2963] or mltF [b2558] or mltD [b0211] or mltG [b1097]

36. murein L,D-endopeptidase (murein5px3p) (periplasm) (MLDEP2pp)
   H2O + two disacharide linked murein units, pentapeptide corsslinked tripeptide (A2pm->A2pm) (middle of chain) → two linked disacharide pentapeptide and tripeptide murein units (uncrosslinked, middle of chain)  (peroxisome)
   Genes: mepA [b2328]

37. murein D,D-endopeptidase (murein3px4p) (periplasm) (MDDEP2pp)
   H2O + two disacharide linked murein units, tripeptide crosslinked tetrapeptide (A2pm->D-ala) (middle of chain) → two linked disacharide tetrapeptide and tripeptide murein units (uncrosslinked, middle of chain)  (peroxisome)
   Genes: dacB [b3182] or mepA [b2328] or pbpG [b2134] or mepH [b1655] or mepM [b1856] or mepS [b2175] or ampH [b0376]

38. murein lytic transglycosylase (murein4p3p) (periplasm) (MLTGY2pp)
   two linked disacharide tetrapeptide and tripeptide murein units (uncrosslinked, middle of chain) → N-Acetyl-D-glucosamine(anhydrous)N-Acetylmuramyl-tripeptide + N-Acetyl-D-glucosamine(anhydrous)N-Acetylmuramyl-tetrapeptide  (peroxisome)
   Genes: mltC [b2963] or slt [b4392] or mltA [b2813] or mltB [b2701] or emtA [b1193] or mltF [b2558] or mltD [b0211] or mltG [b1097]